Unassigned in Escherichia coli p0305293 6
Subsystem of AGORA2 Escherichia coli p0305293 6, a genome-scale metabolic model of Escherichia coli p0305293 6, version 2.01. It holds 5 reactions and 3 genes.

- ATP + H+ + Propionate => Propinol adenylate + Diphosphate in the cytosol. Propanoate:CoA ligase (AMP-forming) irreversible, encoded by ECP03052936_RS03770.
- Propinol adenylate + CoA <=> AMP + H+ + Propanoyl-CoA in the cytosol. Propinol Adenylate:Coa Ligase (AMP-Forming) Ec:6.2.1.17 Ec:6.2.1.1, encoded by ECP03052936_RS03770. MetaNetX MNXR5630.
- ATP + D-glycerate => 3-Phospho-D-glycerate + ADP + H+ in the cytosol. ATP:(R)-Glycerate 3-Phosphotransferase Ec:2.7.1.31, encoded by ECP03052936_RS20885. MetaNetX MNXR2756.
- Isocitrate + NADP+ <=> oxalatosuccinate(3-) + H+ + NADPH in the cytosol. Isocitrate:NADP+ Oxidoreductase (Decarboxylating) Ec:1.1.1.42, encoded by ECP03052936_RS17405. KEGG R01899; MetaNetX MNXR105340.
- oxalatosuccinate(3-) + H+ => 2-Oxoglutarate + CO2 in the cytosol. Oxalosuccinate:NADP+ Oxidoreductase (Decarboxylating) Ec:1.1.1.42, encoded by ECP03052936_RS17405. KEGG R00268; MetaNetX MNXR105305.

Genes: ECP03052936_RS17405, ECP03052936_RS03770, ECP03052936_RS20885